AGORA2 Acinetobacter lwoffii NCTC 5866: Urea cycle
Organism: Acinetobacter lwoffii NCTC 5866
9 reactions and 12 genes.

reaction | equation | compartment | EC | gene rule | PMID
ACGS: N-acetylglutamate synthase | Acetyl-CoA + L-glutamate -> N-acetyl-L-glutamate(2-) + CoA + H+ | cytosol | 2.3.1.1 | 981327.3.2403_1.peg or 981327.3.2978_19_1.peg or 981327.3.2978_19_1.peg | -
ACODAr: Acetylornithine deacetylase, reversible | N(2)-acetyl-L-ornithine + H2O <-> Acetate + Ornithine | cytosol | 3.5.1.14, 3.5.1.16 | 981327.3.1390_8.peg or 981327.3.500_14.peg | -
GLYAMDTRc: Glycine Amidinotransferase, Cytosolic | L-arginine + Glycine <-> guanidinoacetic acid + Ornithine | cytosol | 2.1.4.1 | tal or P800_RS06525 | -
OCBT: ornithine carbamoyltransferase | Carbamoyl phosphate + Ornithine <-> L-citrulline + H+ + phosphate | cytosol | 2.1.3.3 | 981327.3.1345_21.peg | -
ORNDC: Ornithine Decarboxylase | H+ + Ornithine -> CO2 + Putrescine | cytosol | 4.1.1.17 | lysA or P800_RS07970 or PYW33_RS15215 | -
SPMS: Spermidine Synthase | S-Adenosylmethioninamine + Putrescine -> 5-Methylthioadenosine + H+ + Spermidine | cytosol | 2.5.1.16 | - | -
AGPR: N-acetyl-g-glutamyl-phosphate reductase | 2-acetamido-5-oxopentanoate + NADP+ + phosphate <-> N-acetyl-L-gamma-glutamyl phosphate(3-) + H+ + NADPH | cytosol | 1.2.1.38 | 981327.3.2780_5.peg | -
G5SADs: L-Glutamate 5-Semialdehyde Dehydratase (Spontaneous) | L-Glutamate 5-semialdehyde -> 1-Pyrroline-5-carboxylate + H2O + H+ | cytosol | - | - | -
r0156: L-Glutamine:Pyruvate Aminotransferase | L-glutamine + Pyruvate -> 2-oxoglutaramate + L-alanine | cytosol | 2.6.1.15 | gabT | -